# Cardiolipin Biosynthesis CL(13:0/i-19:0/24:0/i-24:0) (SMP0272984)

Organism: Mus musculus
Category: Metabolite Pathway / Metabolic

## Description
Cardiolipin (CL) is an important component of the inner mitochondrial membrane where it constitutes about 20% of the total lipid composition. It is essential for the optimal function of numerous enzymes that are involved in mitochondrial energy metabolism (Wikipedia). Cardiolipin biosynthesis occurs mainly in the mitochondria, but there also exists an alternative synthesis route for CDP-diacylglycerol that takes place in the endoplasmic reticulum. This second route may supplement this pathway. All membrane-localized enzymes are coloured dark green in the image. First, dihydroxyacetone phosphate (or glycerone phosphate) from glycolysis is used by the cytosolic enzyme glycerol-3-phosphate dehydrogenase [NAD(+)] to synthesize sn-glycerol 3-phosphate. Second, the mitochondrial outer membrane enzyme glycerol-3-phosphate acyltransferase esterifies an acyl-group to the sn-1 position of sn-glycerol 3-phosphate to form 1-acyl-sn-glycerol 3-phosphate (lysophosphatidic acid or LPA). Third, the enzyme 1-acyl-sn-glycerol-3-phosphate acyltransferase converts LPA into phosphatidic acid (PA or 1,2-diacyl-sn-glycerol 3-phosphate) by esterifying an acyl-group to the sn-2 position of the glycerol backbone. PA is then transferred to the inner mitochondrial membrane to continue cardiolipin synthesis. Fourth, magnesium-dependent phosphatidate cytidylyltransferase catalyzes the conversion of PA into CDP-diacylglycerol. Fifth, CDP-diacylglycerol--glycerol-3-phosphate 3-phosphatidyltransferase synthesizes phosphatidylglycerophosphate (PGP). Sixth, phosphatidylglycerophosphatase and protein-tyrosine phosphatase dephosphorylates PGP to form phosphatidylglycerol (PG). Last, cardiolipin synthase catalyzes the synthesis of cardiolipin by transferring a phosphatidyl group from a second CDP-diacylglycerol to PG. It requires a divalent metal cation cofactor.

## References
PMID 3027100, PMID 3755721, PMID 3015943, PMID 1721057, PMID 16682971, PMID 16141072